Phenylalanine metabolism in Streptococcus thermophilus LMG 18311
Subsystem of AGORA2 Streptococcus thermophilus LMG 18311, a genome-scale metabolic model of Streptococcus thermophilus LMG 18311, version 2.01. It holds 11 reactions and 13 genes.

1. 3-deoxy-D-arabino-heptulosonate 7-phosphate synthetase (DDPA), EC 4.1.2.15
   D-Erythrose 4-phosphate + H2O + Phosphoenolpyruvate => 2-Dehydro-3-deoxy-D-arabino-heptonate 7-phosphate + phosphate  (cytosol)
   Genes: 264199.4.peg.1703 and 264199.4.peg.1704

2. 3-dehydroquinate synthase (DHQS), EC 4.2.3.4
   2-Dehydro-3-deoxy-D-arabino-heptonate 7-phosphate => 3-Dehydroquinate + phosphate  (cytosol)
   Genes: 264199.4.peg.649

3. 3-dehydroquinate dehydratase, irreversible (DHQTi), EC 4.2.1.10
   3-Dehydroquinate => 3-Dehydroshikimate + H2O  (cytosol)
   Genes: 264199.4.peg.647

4. shikimate dehydrogenase (SHK3Dr), EC 1.1.1.25
   3-Dehydroshikimate + H+ + NADPH <=> NADP+ + Shikimate  (cytosol)
   Genes: 264199.4.peg.648

5. shikimate kinase (SHKK), EC 2.7.1.71
   ATP + Shikimate => ADP + H+ + Shikimate 5-phosphate  (cytosol)
   Genes: 264199.4.655_1.peg

6. 3-phosphoshikimate 1-carboxyvinyltransferase (PSCVT), EC 2.5.1.19
   Phosphoenolpyruvate + Shikimate 5-phosphate <=> 5-O-(1-Carboxyvinyl)-3-phosphoshikimate + phosphate  (cytosol)
   Genes: 264199.4.654_6.peg

7. chorismate synthase (CHORS), EC 4.2.3.5
   5-O-(1-Carboxyvinyl)-3-phosphoshikimate => chorismate + phosphate  (cytosol)
   Genes: 264199.4.650.peg

8. chorismate mutase (CHORM), EC 5.4.99.5
   chorismate => Prephenate  (cytosol)
   Genes: 264199.4.1163_10.peg

9. L-arogenate:2-oxoglutarate aminotransferase (LARGNAT), EC 2.6.1.57
   L-Arogenate + Oxaloacetate <=> L-aspartate + Prephenate  (cytosol)
   Genes: 264199.4.1459_21.peg or 264199.4.28_18.peg or 264199.4.813_21.peg

10. prephenate dehydratase (PPNDH), EC 4.2.1.51
   H+ + Prephenate => CO2 + H2O + keto-phenylpyruvate  (cytosol)
   Genes: 264199.4.656_13.peg

11. Phenylalanine Transaminase (PHETA1), EC 2.6.1.1, 2.6.1.42, 2.6.1.5, 2.6.1.57, 2.6.1.58, 2.6.1.9
   2-Oxoglutarate + L-phenylalanine <=> L-glutamate + keto-phenylpyruvate  (cytosol)
   Genes: 264199.4.1459_21.peg or 264199.4.28_18.peg or 264199.4.813_21.peg